One subsystem of Path2Models BMID000000141444, a genome-scale metabolic model of Bacteroides fragilis (strain ATCC 25285 / NCTC 9343): 26 reactions and 46 genes.
The model assigns no subsystems; reactions are grouped by the KEGG pathway of their KEGG reaction, so a group may be only a fragment of its pathway. Arrows are two-way because the pipeline did not curate directions.

1. Succinate:CoA ligase (ADP-forming), EC 6.2.1.4, 6.2.1.5
   ADP + phosphate + succinyl-CoA(5-) <-> CoA + succinate(2-) + ATP  (intracellular)
   Genes: BF2350 or BF2351
   KEGG R00405

2. Succinate:(acceptor) oxidoreductase, EC 1.3.5.1, 1.3.99.1
   H(+) + succinate(2-) + FAD <-> H(+) + FADH2 + fumarate(2-)  (intracellular)
   Genes: BF4339 or BF4340 or BF4341
   KEGG R00408

3. (S)-malate hydro-lyase (fumarate-forming), EC 4.2.1.2
   H2O + fumarate(2-) <-> (S)-malate  (intracellular)
   Genes: BF0601
   KEGG R01082

4. (S)-malate:NAD+ oxidoreductase, EC 1.1.1.299, 1.1.1.37, 1.1.1.38
   H(+) + NADH(2-) + oxaloacetate <-> NAD(+) + (S)-malate  (intracellular)
   Genes: BF0489 or BF3753
   KEGG R00342

5. succinyl-CoA:malate CoA-transferase, EC 2.8.3.-
   succinyl-CoA(5-) + (S)-malate <-> (S)-malyl-CoA + succinate(2-)  (intracellular)
   Genes: BF2350 or BF2351
   KEGG R00406

6. 5-methyltetrahydrofolate:NAD+ oxidoreductase, EC 1.5.1.20
   H(+) + NADH(2-) + (6R)-5,10-methylenetetrahydrofolate <-> 5-methyltetrahydrofolate(2-) + NAD(+)  (intracellular)
   Genes: BF3908
   KEGG R07168

7. isocitrate hydro-lyase (cis-aconitate-forming), EC 4.2.1.3
   H2O + cis-aconitate(3-) <-> isocitrate(3-)  (intracellular)
   Genes: BF3543
   KEGG R01900

8. Isocitrate:NADP+ oxidoreductase (decarboxylating), EC 1.1.1.42
   CO(2) + 2-oxoglutarate + NADPH <-> NADP(+) + isocitrate(3-)  (intracellular)
   Genes: BF3542
   KEGG R00267

9. 5,10-methylenetetrahydrofolate:NADP+ oxidoreductase, EC 1.5.1.5
   (6R)-5,10-methylenetetrahydrofolate + NADP(+) <-> (6R)-5,10-methenyltetrahydrofolate + NADPH  (intracellular)
   Genes: BF3058
   KEGG R01220

10. 5,10-Methenyltetrahydrofolate 5-hydrolase (decyclizing), EC 3.5.4.9, 6.3.4.3
   H2O + (6R)-5,10-methenyltetrahydrofolate <-> H(+) + 10-formyltetrahydrofolate(2-)  (intracellular)
   Genes: BF3058
   KEGG R01655

11. Formate:tetrahydrofolate ligase (ADP-forming), EC 3.5.4.9, 6.3.4.3
   ATP + formate + (6S)-5,6,7,8-tetrahydrofolate <-> 10-formyltetrahydrofolate(2-) + ADP + phosphate  (intracellular)
   Genes: BF2256 or BF0180 or BF2226 or BF2688 or BF3917
   KEGG R00943

12. citrate hydro-lyase (cis-aconitate-forming), EC 4.2.1.3, 4.2.1.4
   H2O + cis-aconitate(3-) <-> citrate  (intracellular)
   Genes: BF3543
   KEGG R01325

13. acetyl-CoA:oxaloacetate C-acetyltransferase [(pro-S)-carboxymethyl-forming, ADP-phosphorylating], EC 2.3.3.8, 4.1.3.6
   CoA + citrate + ATP <-> acetyl-CoA(4-) + oxaloacetate + ADP + phosphate  (intracellular)
   Genes: BF3541
   KEGG R00352

14. Acetate:CoA ligase (AMP-forming), EC 6.2.1.1
   diphosphate(3-) + AMP + acetyl-CoA(4-) <-> CoA + acetate + ATP  (intracellular)
   Genes: BF0476
   KEGG R00235

15. ATP:acetate phosphotransferase, EC 2.7.2.1, 2.7.2.15
   acetyl phosphate(2-) + ADP <-> acetate + ATP  (intracellular)
   Genes: BF0424
   KEGG R00315

16. acetyl-CoA:phosphate acetyltransferase, EC 2.3.1.8
   CoA + acetyl phosphate(2-) <-> acetyl-CoA(4-) + phosphate  (intracellular)
   Genes: BF0423 or BF4138
   KEGG R00230

17. Acetyl-CoA:carbon-dioxide ligase (ADP-forming), EC 6.4.1.2
   H(+) + malonyl-CoA(5-) + ADP + phosphate <-> acetyl-CoA(4-) + ATP + bicarbonate  (intracellular)
   Genes: BF1624 or BF3337
   KEGG R00742

18. Pyruvate:carbon-dioxide ligase (ADP-forming), EC 6.4.1.1
   pyruvate + ATP + bicarbonate <-> H(+) + oxaloacetate + ADP + phosphate  (intracellular)
   Genes: BF2820 or BF2819 or BF3131
   KEGG R00344

19. phosphate:oxaloacetate carboxy-lyase (adding phosphate;phosphoenolpyruvate-forming), EC 4.1.1.31
   H(+) + oxaloacetate + phosphate <-> CO(2) + H2O + phosphoenolpyruvate  (intracellular)
   Genes: BF4244
   KEGG R00345

20. 2-oxoglutarate:ferredoxin oxidoreductase (decarboxylating), EC 1.2.7.3
   2 H(+) + CO(2) + 2 reduced ferredoxin + succinyl-CoA(5-) <-> CoA + 2 oxidized ferredoxin + 2-oxoglutarate  (intracellular)
   Genes: BF1652A or BF1653 or BF1656 or BF1657 or BF4239 or BF4240 or BF0023 or BF1631 or BF1635
   KEGG R01197

21. pyruvate:ferredoxin 2-oxidoreductase (CoA-acetylating), EC 1.2.7.-, 1.2.7.1
   H(+) + CO(2) + reduced ferredoxin + acetyl-CoA(4-) <-> CoA + oxidized ferredoxin + pyruvate  (intracellular)
   Genes: BF0023 or BF1323 or BF1631 or BF4181 or BF3168
   KEGG R01196

22. ATP:pyruvate,phosphate phosphotransferase, EC 2.7.9.1
   pyruvate + ATP + phosphate <-> H(+) + diphosphate(3-) + AMP + phosphoenolpyruvate  (intracellular)
   Genes: BF2567
   KEGG R00206

23. ATP:pyruvate,water phosphotransferase, EC 2.7.9.2
   H2O + pyruvate + ATP <-> 2 H(+) + AMP + phosphoenolpyruvate + phosphate  (intracellular)
   Genes: BF4277
   KEGG R00199

24. Propanoyl-CoA:carbon-dioxide ligase (ADP-forming), EC 6.4.1.3
   H(+) + (S)-methylmalonyl-CoA(5-) + ADP + phosphate <-> ATP + bicarbonate + propionyl-CoA(4-)  (intracellular)
   Genes: BF1623
   KEGG R01859

25. (R)-Methylmalonyl-CoA CoA-carbonylmutase, EC 5.4.99.2
   succinyl-CoA(5-) <-> (R)-methylmalonyl-CoA(5-)  (intracellular)
   Genes: BF3592 or BF3593
   KEGG R00833

26. Methylmalonyl-CoA epimerase, EC 5.1.99.1
   (R)-methylmalonyl-CoA(5-) <-> (S)-methylmalonyl-CoA(5-)  (intracellular)
   Genes: BF3127
   KEGG R02765

Genes: BF0476, BF1652A, BF1653, BF1656, BF1657, BF4239, BF4240, BF0023, BF1631, BF1635, BF2350, BF2351, BF0601, BF3543, BF0489, BF3753, BF2820, BF2819, BF3131, BF3592, BF3593, BF3127, BF1623, BF0423, BF4138, BF0424, BF3542, BF2567, BF1624, BF3337, BF4339, BF4340, BF4341, BF3908, BF3058, BF2256, BF0180, BF2226, BF2688, BF3917, BF1323, BF4181, BF3168, BF3541, BF4244, BF4277

Subsystem: Carbon fixation pathways in prokaryotes